One subsystem of 1496.6058.PATRIC.KEGGprot.bhi (csbl/cdifficile_diet_interactions), a genome-scale metabolic model of an organism or community that the file does not name: 3 reactions and 6 genes.
The model file names no subsystems; reactions are grouped by the subsystem or pathway that their identifiers have in BiGG, VMH, KEGG or MetaCyc, so a group may be only a fragment of its pathway.
The model names genes by KEGG entries, such as hpaz:K756_11830. These are probably homologs, not this organism's own genes.

- Taurine + (5-L-Glutamyl)-peptide <-> 5-Glutamyl-taurine + Peptide in the cytosol. (5-L-Glutamyl)-Peptide:Taurine 5-Glutamyltransferase (EC 2.3.2.2), encoded by hpaz:K756_11830 or cdf:CD630_15340.
- Phosphate + Acetyl-CoA <-> Acetylphosphate + CoA in the cytosol. Acetyl-Coa:Phosphate Acetyltransferase (EC 2.3.1.8), encoded by cdc:CD196_2524 or rtg:NCTC13098_06494 or pdc:CDIF630_02124.
- ATP + Acetate <-> ADP + Acetylphosphate in the cytosol. Acetate Kinase (Ec:2.7.2.1) (EC 2.7.2.15), encoded by cdf:CD630_11750.

Genes: hpaz:K756_11830, cdf:CD630_15340, cdc:CD196_2524, rtg:NCTC13098_06494, pdc:CDIF630_02124, cdf:CD630_11750

Subsystem: Taurine and hypotaurine metabolism